adenosylcobinamideGDP salvage from cobinamide II in an organism or community that the file does not name
Subsystem of output_orthofinder_from_ec042 (PaulineGHG/aucomana), a genome-scale metabolic model of an organism or community that the file does not name. It holds 3 reactions and 3 genes.

- H+ + adenosyl-cobinamide phosphate + GTP => adenosylcobinamide-GDP + diphosphate in the cytosol. bifunctional adenosylcobalamin biosynthesis protein [includes adenosylcobinamide kinase; adenosylcobinamide-phosphate guanylyltransferase], encoded by ECIAI1_2074.
- 2 ATP + 2 [corrinoid adenosyltranferase]-cob(I)inamide => 2 adenosylcobinamide + 2 triphosphate + 2 a in the cytosol. cobinamide adenosyltransferase (cobalamine adenosyltransferase), encoded by (ECIAI1_1288) or (ECIAI1_2507) or (ECIAI1_1288).
- cob(II)inamide + a => [corrinoid adenosyltranferase]-cob(II)inamide in the cytosol. cobinamide adenosyltransferase (cobalamine adenosyltransferase), encoded by (ECIAI1_1288) or (ECIAI1_2507) or (ECIAI1_1288).

Genes: ECIAI1_2074, ECIAI1_1288, ECIAI1_2507